SRR9274623.asm1 (Gibbons-Lab/2021_microbiome_course_data): Inorganic Ion Transport and Metabolism
Organism: an organism or community that the file does not name
37 reactions and 41 genes.
The model file names no subsystems; reactions are grouped by the subsystem or pathway that their identifiers have in BiGG, VMH, KEGG or MetaCyc, so a group may be only a fragment of its pathway.

reaction | equation | compartment | EC | gene rule | PMID
CU2abcpp: Copper (Cu+2) ABC transporter (periplasm) | ATP [cytosol] + Copper [cytosol] + H2O [cytosol] → ADP [cytosol] + Copper [periplasm] + H+ [cytosol] + Phosphate [cytosol] | several | 3.6.3.4 | k141_24_12 or k141_30_64 | -
FE2abcpp: Iron (II) transport via ABC system (periplasm) | ATP [cytosol] + Fe2+ [periplasm] + H2O [cytosol] → ADP [cytosol] + Fe2+ [cytosol] + H+ [cytosol] + Phosphate [cytosol] | several | - | k141_14_53 or (k141_13_16 and k141_13_17) | -
FE2t2pp: Iron (II) transport in via proton symport (periplasm) | Fe2+ [periplasm] + H+ [periplasm] → Fe2+ [cytosol] + H+ [cytosol] | several | - | k141_11_7 | -
FEENTERabcpp: Fe-enterobactin transport via ABC system (periplasm) | ATP [cytosol] + Fe-enterobactin [periplasm] + H2O [cytosol] → ADP [cytosol] + Fe-enterobactin [cytosol] + H+ [cytosol] + Phosphate [cytosol] | several | 3.6.3.34 | - | -
FEENTERR1: Fe-enterobactin reduction (Fe(III)-unloading) | FADH2 + 2 Fe-enterobactin → 2 Enterochelin + FAD + 2 Fe2+ + 2 H+ | cytosol | - | - | -
FEENTERtex: Enterochelin transport (secretion periplasm) | Enterochelin [periplasm] + H+ [periplasm] → Enterochelin [extracellular space] + H+ [cytosol] | several | - | - | -
FEROpp: Ferroxidase | 4 Fe2+ + 4 H+ + O2 → 4 Iron (Fe3+) + 2 H2O | periplasm | 1.16.3.1 | - | -
FE3abcpp: Iron (III) transport via ABC system (periplasm to cytoplasm) | ATP [cytosol] + Iron (Fe3+) [periplasm] + H2O [cytosol] → ADP [cytosol] + Iron (Fe3+) [cytosol] + H+ [cytosol] + Phosphate [cytosol] | several | 3.6.3.30 | k141_23_105 or (k141_14_264 and k141_23_105) | -
HG2abcpp: Mercury (Hg+2) ABC transporter (periplasm) | ATP [cytosol] + H2O [cytosol] + Mercury charged 2 [cytosol] → ADP [cytosol] + H+ [cytosol] + Mercury charged 2 [periplasm] + Phosphate [cytosol] | several | - | k141_24_12 or k141_30_64 | -
MG2uabcpp: Magnesium (Mg+2) ABC transporter (ubtake, periplasm) | ATP [cytosol] + H2O [cytosol] + Magnesium [periplasm] → ADP [cytosol] + H+ [cytosol] + Magnesium [cytosol] + Phosphate [cytosol] | several | 3.6.3.2 | k141_25_60 or k141_36_41 | -
NAt3_2pp: Sodium proton antiporter (H:NA is 2) (periplasm) | 2 H+ [periplasm] + Sodium [cytosol] → 2 H+ [cytosol] + Sodium [periplasm] | several | - | k141_14_78 | -
NAt3pp: Sodium transport out via proton antiport (cytoplasm to periplasm) | H+ [periplasm] + Sodium [cytosol] → H+ [cytosol] + Sodium [periplasm] | several | - | k141_30_130 or k141_36_45 | -
NH4tpp: Ammonia reversible transport (periplasm) | Ammonium [periplasm] ⇌ Ammonium [cytosol] | several | - | k141_30_131 (can also be spontaneous) | -
O2tpp: O2 transport via diffusion (periplasm) | O2 [periplasm] ⇌ O2 [cytosol] | several | - | none (spontaneous) | -
PIuabcpp: Phosphate transport via ABC system (uptake, periplasm) | ATP [cytosol] + H2O [cytosol] + Phosphate [periplasm] → ADP [cytosol] + H+ [cytosol] + 2 Phosphate [cytosol] | several | 3.6.3.27 | (k141_5_18 and k141_5_20) or (k141_5_18 and k141_5_19 and k141_5_20) or (k141_5_18 and k141_5_19 and k141_5_20 and k141_5_21) | -
SALCHS4FEabcpp: Salmochelin S4 Fe III transport via ABC system periplasm | ATP [cytosol] + H2O [cytosol] + Salmochelin-S4-Fe-III [periplasm] → ADP [cytosol] + H+ [cytosol] + Phosphate [cytosol] + Salmochelin-S4-Fe-III [cytosol] | several | - | - | -
SALCHS4FER1: Salmochelin S4 Fe III reduction Fe III unloading | FADH2 + 2 Salmochelin-S4-Fe-III → FAD + 2 Fe2+ + 4 H+ + 2 Salmochelin-S4 | cytosol | - | - | -
SALCHS4tex: Salmochelin S4 transport secretion periplasm | H+ [periplasm] + Salmochelin-S4 [periplasm] → H+ [cytosol] + Salmochelin-S4 [extracellular space] | several | - | - | -
TSULabcpp: Thiosulfate transport via ABC system (periplasm) | ATP [cytosol] + H2O [cytosol] + Thiosulfate [periplasm] → ADP [cytosol] + H+ [cytosol] + Phosphate [cytosol] + Thiosulfate [cytosol] | several | 3.6.3.25 | k141_14_209 or k141_14_264 or k141_21_1 or k141_32_3 or k141_5_110 or (k141_23_105 and k141_32_42) | -
CD2abcpp: Cadmium (Cd+2) ABC transporter (periplasm) | ATP [cytosol] + Cadmium [cytosol] + H2O [cytosol] → ADP [cytosol] + Cadmium [periplasm] + H+ [cytosol] + Phosphate [cytosol] | several | 3.6.3.3, 3.6.3.46 | k141_24_12 or k141_30_64 | -
CD2tpp: Cadmium (+2) transport in via permease (no H+) | Cadmium [periplasm] → Cadmium [cytosol] | several | - | - | -
CD2t3pp: Cadmium (Cd+2) transport out via proton antiport (periplasm) | Cadmium [cytosol] + H+ [periplasm] → Cadmium [periplasm] + H+ [cytosol] | several | - | k141_23_113 | -
CLt3_2pp: Chloride transport out via proton antiport (2:1) (periplasm) | 2 Chloride [cytosol] + H+ [periplasm] → 2 Chloride [periplasm] + H+ [cytosol] | several | - | k141_30_75 or k141_36_26 | -
CLtipp: Chloride ion transport in via diffusion (periplasm) | Chloride [periplasm] → Chloride [cytosol] | several | - | k141_30_75 | -
COBALT2abcpp: Cobalt (Co+2) ABC transporter (periplasm) | ATP [cytosol] + Co2+ [cytosol] + H2O [cytosol] → ADP [cytosol] + Co2+ [periplasm] + H+ [cytosol] + Phosphate [cytosol] | several | - | k141_24_12 or k141_30_64 or (k141_33_51 and k141_5_86) | -
Cobalt2abcppI: Cobalt II transport via ABC system periplasm I | ATP [cytosol] + Co2+ [periplasm] + H2O [cytosol] → ADP [cytosol] + Co2+ [cytosol] + H+ [cytosol] + Phosphate [cytosol] | several | - | k141_14_68 or (k141_33_51 and k141_5_86) | -
COBALT2t3pp: Cobalt (Co+2) transport out via proton antiport (periplasm) | Co2+ [cytosol] + H+ [periplasm] → Co2+ [periplasm] + H+ [cytosol] | several | - | k141_23_113 | -
Kt2pp: Potassium transport in via proton symport (periplasm) | H+ [periplasm] + Potassium [periplasm] → H+ [cytosol] + Potassium [cytosol] | several | - | k141_32_6 or k141_33_46 | -
Kt3pp: Potassium transport out via proton antiport (periplasm) | H+ [periplasm] + Potassium [cytosol] → H+ [cytosol] + Potassium [periplasm] | several | - | k141_30_130 | -
MN2t3pp: Manganese (Mn+2) transport out via proton antiport (periplasm) | H+ [periplasm] + Manganese [cytosol] → H+ [cytosol] + Manganese [periplasm] | several | - | k141_23_113 | -
MNabc_1: Manganese Mn2 transport via ABC system periplasm | ATP [cytosol] + H2O [cytosol] + Manganese [periplasm] → ADP [cytosol] + H+ [cytosol] + Manganese [cytosol] + Phosphate [cytosol] | several | 3.6.3.35 | k141_13_17 or k141_5_86 or (k141_13_16 and k141_13_17) | -
NI2abcpp: Nickle (Ni+2) ABC transporter (periplasm) | ATP [cytosol] + H2O [cytosol] + Nickel [cytosol] → ADP [cytosol] + H+ [cytosol] + Nickel [periplasm] + Phosphate [cytosol] | several | 3.6.3.24 | k141_14_190 or k141_24_12 or k141_30_64 | -
NI2uabcpp: Nickel transport via ABC system (uptake, periplasm) | ATP [cytosol] + H2O [cytosol] + Nickel [periplasm] → ADP [cytosol] + H+ [cytosol] + Nickel [cytosol] + Phosphate [cytosol] | several | 3.6.3.24 | k141_14_193 or k141_14_68 or k141_25_51 or k141_25_60 or (k141_33_51 and k141_5_86) or (k141_13_115 and k141_25_19 and k141_25_53) or (k141_13_98 and k141_25_19 and k141_25_53) or (k141_13_98 and k141_25_52 and k141_25_53) or (k141_14_190 and k141_14_193 and k141_14_194 and k141_25_53) | -
NI2t3pp: Nickle (Ni+2) transport out via proton antiport (periplasm) | H+ [periplasm] + Nickel [cytosol] → H+ [cytosol] + Nickel [periplasm] | several | - | k141_23_113 | -
ZN2abcpp: Zinc (Zn+2) ABC transporter, efflux (periplasm) | ATP [cytosol] + H2O [cytosol] + Zinc [cytosol] → ADP [cytosol] + H+ [cytosol] + Phosphate [cytosol] + Zinc [periplasm] | several | 3.6.3.5 | k141_24_12 or k141_30_64 | -
ZNabcpp: Zinc (Zn+2) transport via ABC system (periplasm) | ATP [cytosol] + H2O [cytosol] + Zinc [periplasm] → ADP [cytosol] + H+ [cytosol] + Phosphate [cytosol] + Zinc [cytosol] | several | 3.6.3.5 | k141_13_158 or k141_13_17 | -
ZN2t3pp: Zinc (Zn+2) transport out via proton antiport (periplasm) | H+ [periplasm] + Zinc [cytosol] → H+ [cytosol] + Zinc [periplasm] | several | - | k141_23_113 | -

Genes: k141_24_12, k141_30_64, k141_23_113, k141_30_75, k141_36_26, k141_33_51, k141_5_86, k141_14_68, k141_14_53, k141_13_16, k141_13_17, k141_11_7, k141_23_105, k141_14_264, k141_32_6, k141_33_46, k141_30_130, k141_25_60, k141_36_41, k141_14_78, k141_36_45, k141_30_131, k141_14_190, k141_14_193, k141_25_51, k141_13_115, k141_25_19, k141_25_53, k141_13_98, k141_25_52, k141_14_194, k141_5_18, k141_5_20, k141_5_19, k141_5_21, k141_14_209, k141_21_1, k141_32_3, k141_5_110, k141_32_42, k141_13_158